BH (cumbof/muODE): tetrahydrofolate biosynthesis
Organism: an organism or community that the file does not name
10 reactions and 4 genes.

- ATP + L-Glutamate + 10-Formyltetrahydrofolate => Phosphate + H+ + ADP + 10-Formyl-THF-L-glutamate in the cytosol. 10-Formyltetrahydrofolate:L-glutamate ligase (ADP-forming) (EC 6.3.2.12), encoded by CP136423_1_1298 or CP136423_1_2609.
- ABEE + 6-hydroxymethyl dihydropterin => H2O + Dihydropteroate in the cytosol. 2-amino-4-hydroxy-6-hydroxymethyl-7,8-dihydropteridine:4-aminobenzoate 2-amino-4-hydroxydihydropteridine-6-methenyltransferase (EC 2.5.1.15), encoded by CP136423_1_2356.
- ATP + L-Glutamate + Dihydropteroate => Phosphate + H+ + ADP + Dihydrofolate in the cytosol. 7,8-dihydropteroate:L-glutamate ligase (ADP-forming) (EC 6.3.2.12), encoded by CP136423_1_1298 or CP136423_1_2609.
- NAD + Tetrahydrofolate <=> H+ + NADH + Dihydrofolate in the cytosol. 5,6,7,8-Tetrahydrofolate:NAD+ oxidoreductase (EC 1.5.1.3), encoded by CP136423_1_1256.
- NADP + Tetrahydrofolate <=> H+ + NADPH + Dihydrofolate in the cytosol. 5,6,7,8-Tetrahydrofolate:NADP+ oxidoreductase (EC 1.5.1.3), encoded by CP136423_1_1256.
- NAD + Dihydrofolate <=> H+ + NADH + Folate in the cytosol. Dihydrofolate:NAD+ oxidoreductase (EC 1.5.1.3), encoded by CP136423_1_1256.
- H+ + NADPH + Folate => NADP + Dihydrofolate in the cytosol. Dihydrofolate:NADP+ oxidoreductase (EC 1.5.1.3), encoded by CP136423_1_1256.
- 2 H+ + 2 NADPH + Folate => 2 NADP + Tetrahydrofolate in the cytosol. 5,6,7,8-tetrahydrofolate:NADP+ oxidoreductase (EC 1.5.1.3), encoded by CP136423_1_1256.
- 2 H+ + 2 NADH + Folate => 2 NAD + Tetrahydrofolate in the cytosol. 5,6,7,8-Tetrahydrofolate:NAD+ oxidoreductase (EC 1.5.1.3), encoded by CP136423_1_1256.
- ABEE + 2-Amino-4-hydroxy-6-hydroxymethyl-7-8-dihydropteridinediphosphate => PPi + H+ + Dihydropteroate in the cytosol. 2-amino-4-hydroxy-6-hydroxymethyl-7,8-dihydropteridine-diphosphate:4-aminobenzoate 2-amino-4-hydroxydihydropteridine-6-methenyltransferase (EC 2.5.1.15), encoded by CP136423_1_2356.

Genes: CP136423_1_1256, CP136423_1_1298, CP136423_1_2609, CP136423_1_2356